Bacillus subtilis 46.1-3 (Dengtongchu/Genome-metabolic-model): Murein Biosynthesis
Organism: Bacillus subtilis
15 reactions and 10 genes.
The model file names no subsystems; reactions are grouped by the subsystem or pathway that their identifiers have in BiGG, VMH, KEGG or MetaCyc, so a group may be only a fragment of its pathway.

1. Murein polymerizing transglycosylase
   2 Undecaprenyl-diphospho-N-acetylmuramoyl-(N-acetylglucosamine)-L-ala-D-glu-meso-2,6-diaminopimeloyl-D-ala-D-ala [cytosol] -> 2 H+ [cytosol] + Two linked disacharide pentapeptide murein units (uncrosslinked, middle of chain) [periplasm] + 2 Undecaprenyl diphosphate [cytosol]
   Genes: NODE_20_length_66220_cov_101_777363_40 or NODE_2_length_177957_cov_100_067205_13 or NODE_2_length_177957_cov_100_067205_17 or NODE_38_length_37822_cov_107_673806_21
   MetaNetX MNXR143249

2. Murein crosslinking transpeptidase 1A:(A2pm->D-ala) (periplasm)
   Two linked disacharide pentapeptide murein units (uncrosslinked, middle of chain) -> D-Alanine + Two disacharide linked murein units, pentapeptide crosslinked tetrapeptide (A2pm->D-ala) (middle of chain)  (periplasm)
   Genes: NODE_30_length_55098_cov_100_763559_17
   MetaNetX MNXR101426

3. Murein D,D-carboxypeptidase (murein5px4p) (periplasm), EC 3.4.16.4
   H2O + Two disacharide linked murein units, pentapeptide crosslinked tetrapeptide (A2pm->D-ala) (middle of chain) -> D-Alanine + Two disacharide linked murein units, tetrapeptide corsslinked tetrapeptide (A2pm->D-ala) (middle of chain)  (periplasm)
   Genes: NODE_13_length_87913_cov_97_447059_80 or NODE_27_length_59117_cov_103_128825_44 or NODE_57_length_15679_cov_102_304300_14
   MetaNetX MNXR143206

4. Murein L,D-carboxypeptidase (murein5px4p) (periplasm), EC 3.4.17.13
   H2O + Two disacharide linked murein units, pentapeptide crosslinked tetrapeptide (A2pm->D-ala) (middle of chain) -> D-Alanyl-D-alanine + Two disacharide linked murein units, tripeptide crosslinked tetrapeptide (A2pm->D-ala) (middle of chain)  (periplasm)
   Genes: NODE_10_length_104153_cov_97_679032_48 or NODE_8_length_138059_cov_95_423521_138
   MetaNetX MNXR143237

5. Murein crosslinking transpeptidase 1B:(A2pm->A2pm) (periplasm)
   Two linked disacharide pentapeptide murein units (uncrosslinked, middle of chain) -> D-Alanyl-D-alanine + Two disacharide linked murein units, pentapeptide corsslinked tripeptide (A2pm->A2pm) (middle of chain)  (periplasm)
   Genes: NODE_10_length_104153_cov_97_679032_48 or NODE_30_length_55098_cov_100_763559_17
   MetaNetX MNXR143204

6. Murein L,D-carboxypeptidase (murein5px3p) (periplasm), EC 3.4.17.13
   H2O + Two disacharide linked murein units, pentapeptide corsslinked tripeptide (A2pm->A2pm) (middle of chain) -> D-Alanyl-D-alanine + Two disacharide linked murein units, tripeptide crosslinked tripeptide (A2pm->A2pm) (middle of chain)  (periplasm)
   Genes: NODE_10_length_104153_cov_97_679032_48 or NODE_8_length_138059_cov_95_423521_138
   MetaNetX MNXR143241

7. Murein D,D-carboxypeptidase (murein5p5p) (periplasm), EC 3.4.16.4
   H2O + Two linked disacharide pentapeptide murein units (uncrosslinked, middle of chain) -> D-Alanine + Two linked disacharide pentapeptide and tetrapeptide murein units (uncrosslinked, middle of chain)  (periplasm)
   Genes: NODE_13_length_87913_cov_97_447059_80 or NODE_27_length_59117_cov_103_128825_44 or NODE_57_length_15679_cov_102_304300_14
   MetaNetX MNXR101431

8. Murein D,D-carboxypeptidase (murein5p4p) (periplasm), EC 3.4.16.4
   H2O + Two linked disacharide pentapeptide and tetrapeptide murein units (uncrosslinked, middle of chain) -> D-Alanine + Two linked disacharide tetrapeptide murein units (uncrosslinked, middle of chain)  (periplasm)
   Genes: NODE_13_length_87913_cov_97_447059_80 or NODE_27_length_59117_cov_103_128825_44 or NODE_57_length_15679_cov_102_304300_14
   MetaNetX MNXR143208

9. Murein L,D-carboxypeptidase (murein4p4p) (periplasm), EC 3.4.17.13
   H2O + Two linked disacharide tetrapeptide murein units (uncrosslinked, middle of chain) -> D-Alanine + Two linked disacharide tetrapeptide and tripeptide murein units (uncrosslinked, middle of chain)  (periplasm)
   Genes: NODE_10_length_104153_cov_97_679032_48 or NODE_8_length_138059_cov_95_423521_138
   MetaNetX MNXR143238

10. Murein L,D-carboxypeptidase (murein4p3p) (periplasm), EC 3.4.17.13
   H2O + Two linked disacharide tetrapeptide and tripeptide murein units (uncrosslinked, middle of chain) -> D-Alanine + Two linked disacharide tripeptide murein units (uncrosslinked, middle of chain)  (periplasm)
   Genes: NODE_10_length_104153_cov_97_679032_48 or NODE_8_length_138059_cov_95_423521_138
   MetaNetX MNXR143240

11. Murein L,D-carboxypeptidase (murein5p5p) (periplasm), EC 3.4.17.13
   H2O + Two linked disacharide pentapeptide murein units (uncrosslinked, middle of chain) -> D-Alanyl-D-alanine + Two linked disacharide pentapeptide and tripeptide murein units (uncrosslinked, middle of chain)  (periplasm)
   Genes: NODE_10_length_104153_cov_97_679032_48 or NODE_8_length_138059_cov_95_423521_138
   MetaNetX MNXR143239

12. Murein D,D-carboxypeptidase (murein5p3p) (periplasm), EC 3.4.16.4
   H2O + Two linked disacharide pentapeptide and tripeptide murein units (uncrosslinked, middle of chain) -> D-Alanine + Two linked disacharide tetrapeptide and tripeptide murein units (uncrosslinked, middle of chain)  (periplasm)
   Genes: NODE_13_length_87913_cov_97_447059_80 or NODE_27_length_59117_cov_103_128825_44 or NODE_57_length_15679_cov_102_304300_14
   MetaNetX MNXR143209

13. Murein polymerizing transglycosylase 2 (three linked units)
   Two linked disacharide pentapeptide murein units (uncrosslinked, middle of chain) [periplasm] + Undecaprenyl-diphospho-N-acetylmuramoyl-(N-acetylglucosamine)-L-ala-D-glu-meso-2,6-diaminopimeloyl-D-ala-D-ala [cytosol] -> H+ [cytosol] + Three linked disacharide pentapeptide murein units (uncrosslinked, middle of chain) [periplasm] + Undecaprenyl diphosphate [cytosol]
   Genes: NODE_2_length_177957_cov_100_067205_17
   MetaNetX MNXR143250

14. Murein crosslinking transpeptidase 1A:(A2pm->D-ala) (periplasm)
   Three linked disacharide pentapeptide murein units (uncrosslinked, middle of chain) -> 2 D-Alanine + Three disacharide linked murein units (pentapeptide crosslinked tetrapeptide (A2pm->D-ala) tetrapeptide corsslinked tetrapeptide (A2pm->D-ala)) (middle of chain)  (periplasm)
   Genes: NODE_30_length_55098_cov_100_763559_17
   MetaNetX MNXR143205

15. Murein D,D-carboxypeptidase (murein5px4px4p) (periplasm), EC 3.4.16.4
   H2O + Three disacharide linked murein units (pentapeptide crosslinked tetrapeptide (A2pm->D-ala) tetrapeptide corsslinked tetrapeptide (A2pm->D-ala)) (middle of chain) -> D-Alanine + Three disacharide linked murein units (tetrapeptide crosslinked tetrapeptide (A2pm->D-ala) & tetrapeptide corsslinked tetrapeptide (A2pm->D-ala)) (middle of chain)  (periplasm)
   Genes: NODE_13_length_87913_cov_97_447059_80 or NODE_27_length_59117_cov_103_128825_44 or NODE_57_length_15679_cov_102_304300_14
   MetaNetX MNXR143207